Path2Models BMID000000140354: Nitrotoluene degradation
Organism: Streptomyces cattleya (strain ATCC 35852 / DSM 46488 / JCM 4925 / NBRC 14057 / NRRL 8057)
4 reactions and 5 genes.
The model assigns no subsystems; reactions are grouped by the KEGG pathway of their KEGG reaction, so a group may be only a fragment of its pathway. Arrows are two-way because the pipeline did not curate directions.

reaction | equation | compartment | EC | gene rule | PMID
R08034 | 2,4-Diamino-6-nitrotoluene <-> 2,4-Diamino-6-hydroxylaminotoluene | intracellular | 1.12.7.2, 1.12.99.6, 1.2.7.1, 1.2.7.4, 1.2.99.2, 2.1.1.245 | SCAT_4759 or SCAT_p0498 or SCAT_p0499 | -
R08042 | H2O + 2-hydroxylamino-4,6-dinitrotoluene + 2 NAD(+) <-> 2 H(+) + 2 NADH(2-) + 2,4,6-trinitrotoluene | intracellular | 1.-.-.- | SCAT_5481 or SCAT_p0335 | -
R08017 | 2 H(+) + 2 NADH(2-) + 2,4,6-trinitrotoluene <-> 4-hydroxylamino-2,6-dinitrotoluene + H2O + 2 NAD(+) | intracellular | 1.-.-.- | SCAT_5481 or SCAT_p0335 | -
R08014 | 2 H(+) + 2,4,6-trinitrotoluene + 2 NADPH <-> 4-hydroxylamino-2,6-dinitrotoluene + H2O + 2 NADP(+) | intracellular | 1.-.-.-, 1.7.1.- | SCAT_5481 or SCAT_p0335 | -